Fructose and mannose metabolism - Candidatus Kinetoplastidibacterium crithidiae (ex Angomonas deanei ATCC 30255)
KEGG pathway kci00051
Organism: Candidatus Kinetoplastidibacterium crithidiae (ex Angomonas deanei ATCC 30255) (Prokaryotes > Bacteria > Betaproteobacteria > Kinetoplastidibacterium)
Derived from the reference map by orthology, which does not show that the pathway is active here.
Class: Metabolism > Carbohydrate metabolism

[Reactions]
D-Fructose 1,6-bisphosphate => D-Fructose 6-phosphate. D-Fructose 1,6-bisphosphate + H2O <=> D-Fructose 6-phosphate + Orthophosphate (R00762, EC 3.1.3.11). Catalysed by fructose-1,6-bisphosphatase I: CKCE_0254.
D-Fructose 1,6-bisphosphate <=> D-Glyceraldehyde 3-phosphate. D-Fructose 1,6-bisphosphate <=> Glycerone phosphate + D-Glyceraldehyde 3-phosphate (R01068, EC 4.1.2.13). Catalysed by fructose-bisphosphate aldolase, class II: CKCE_0740.
D-Glyceraldehyde 3-phosphate <=> Glycerone phosphate (R01015, EC 5.3.1.1). Catalysed by triosephosphate isomerase (TIM): tpiA (CKCE_0110).
D-Fructose 1-phosphate <=> Glycerone phosphate + D-Glyceraldehyde (R02568, EC 4.1.2.13). Catalysed by fructose-bisphosphate aldolase, class II: CKCE_0740.
